Glutathione metabolism in an organism or community that the file does not name
Subsystem of 946 (emmaatlls/git_repository_emma), a genome-scale metabolic model of an organism or community that the file does not name. It holds 3 reactions and 8 genes.
The model file names no subsystems; reactions are grouped by the subsystem or pathway that their identifiers have in BiGG, VMH, KEGG or MetaCyc, so a group may be only a fragment of its pathway.

reaction | equation | compartment | EC | gene rule | PMID
Glutathione peridoxase | 2 Reduced glutathione + Hydrogen peroxide => Oxidized glutathione + 2 H2O | cytosol | 1.11.1.9 | DJGOON_01387 or DJGOON_01654 or DJGOON_02033 | -
Glutathione hydralase (periplasmic) | Reduced glutathione + H2O => Cys Gly + L-Glutamate | cytosol | 3.4.19.13 | DJGOON_03485 | -
5-Oxoproline amidohydrolase (ATP-hydrolysing) (ir) | 5-Oxoproline + ATP + 2 H2O => ADP + L-Glutamate + H+ + Phosphate | cytosol | 3.5.2.9 | DJGOON_01154 or DJGOON_05086 or (DJGOON_02511 and DJGOON_02512) | -

Genes: DJGOON_01387, DJGOON_01654, DJGOON_02033, DJGOON_03485, DJGOON_01154, DJGOON_05086, DJGOON_02511, DJGOON_02512